model_updatedBiggDatabase (BioSystemsUM/bit-analysis): Transport (part 3 of 4)
Organism: an organism or community that the file does not name
572 reactions and 52 genes.
The model file names no subsystems; reactions are grouped by the subsystem or pathway that their identifiers have in BiGG, VMH, KEGG or MetaCyc, so a group may be only a fragment of its pathway.

reaction | equation | compartment | EC | gene rule | PMID
LPS66 L e⇌ | LPS66 L e Periplasmic lipopolysaccharide group O:66 with a long O antigen polysaccharide [extracellular space] -> LPS66__L_e_Periplasmic lipopolysaccharide group O:66 with a long O antigen polysaccharide_C1020H1817N52O721P4 [outside] | several | - | - | -
eca4colipa p→eca4colipa e | eca4colipa p (enterobacterial common antigen)x4 core oligosaccharide lipid A [periplasm] -> eca4colipa e (enterobacterial common antigen)x4 core oligosaccharide lipid A [extracellular space] | several | - | - | -
eca4colipa_e⇌ | eca4colipa e (enterobacterial common antigen)x4 core oligosaccharide lipid A [extracellular space] -> eca4colipa_e_(enterobacterial common antigen)x4 core oligosaccharide lipid A_C272H447N14O160P4 [outside] | several | - | - | -
atp c+h2o c+fe3dhbzs3 p→adp c+h c+pi c+fe3dhbzs3 c | fe3dhbzs3 p 2-3-dihydroxybenzoylserine trimer-Fe-III [periplasm] + atp c ATP C10H12N5O13P3 [cytosol] + h2o c H2O H2O [cytosol] -> pi c Phosphate [cytosol] + adp c ADP C10H12N5O10P2 [cytosol] + h c H+ [cytosol] + fe3dhbzs3 c 2-3-dihydroxybenzoylserine trimer-Fe-III [cytosol] | several | - | - | -
3ntym_e⇌ | 3ntym e 3 Nitrotyramine C8H15N2 [extracellular space] -> 3ntym_e_3 Nitrotyramine C8H15N2_C8H15N2 [outside] | several | - | - | -
LPS18 ST e⇌ | LPS18 ST e Periplasmic lipopolysaccharide group O:18 with a short O antigen polysaccharide [extracellular space] -> LPS18_ST_e_Periplasmic lipopolysaccharide group O:18 with a short O antigen polysaccharide_C300H527N7O196P4 [outside] | several | - | - | -
atp c+h2o c+pe180 c→adp c+h c+pi c+pe180 p | pe180 c Phosphatidylethanolamine (dioctadecanoyl, n-C18:0) [cytosol] + atp c ATP C10H12N5O13P3 [cytosol] + h2o c H2O H2O [cytosol] -> pi c Phosphate [cytosol] + adp c ADP C10H12N5O10P2 [cytosol] + pe180 p Phosphatidylethanolamine (dioctadecanoyl, n-C18:0) [periplasm] + h c H+ [cytosol] | several | - | NP_217454 | -
nac p→nac c | nac p Nicotinate [periplasm] -> nac c Nicotinate [cytosol] | several | - | - | -
atp c+h2o c+pe181 c→adp c+h c+pi c+pe181 p | pe181 c Phosphatidylethanolamine (dioctadec-11-enoyl, n-C18:1) [cytosol] + atp c ATP C10H12N5O13P3 [cytosol] + h2o c H2O H2O [cytosol] -> pi c Phosphate [cytosol] + adp c ADP C10H12N5O10P2 [cytosol] + h c H+ [cytosol] + pe181 p Phosphatidylethanolamine (dioctadec-11-enoyl, n-C18:1) [periplasm] | several | - | NP_217454 | -
LPS1 3 19 ST e⇌ | LPS1 3 19 ST e Periplasmic lipopolysaccharide group O:1 3 19 with a short O antigen polysaccharide [extracellular space] -> LPS1_3_19_ST_e_Periplasmic lipopolysaccharide group O:1 3 19 with a short O antigen polysaccharide_C260H447N2O166P4 [outside] | several | - | - | -
23ccmp_e⇌ | 23ccmp e 2',3'-Cyclic CMP [extracellular space] -> 23ccmp_e_2',3'-Cyclic CMP_C9H11N3O7P [outside] | several | - | - | -
gbbtn c+crn p→crn c+gbbtn p | gbbtn c Gamma-butyrobetaine [cytosol] + crn p L-Carnitine [periplasm] -> gbbtn p Gamma-butyrobetaine [periplasm] + crn c L-Carnitine [cytosol] | several | - | NP_215742 | -
LPS59 L e⇌ | LPS59 L e Periplasmic lipopolysaccharide group O:59 with a long O antigen polysaccharide [extracellular space] -> LPS59__L_e_Periplasmic lipopolysaccharide group O:59 with a long O antigen polysaccharide_C870H1542N52O571P4 [outside] | several | - | - | -
dimp_e⇌ | dimp e DIMP C10H12N4O7P [extracellular space] -> dimp_e_DIMP C10H12N4O7P_C10H11N4O7P [outside] | several | - | - | -
pac_e⇌ | pac e Phenylacetic acid [extracellular space] -> pac_e_Phenylacetic acid_C8H7O2 [outside] | several | - | - | -
btd RR c⇌btd RR e | btd_RR_c_ R R 2 3 Butanediol C4H10O2 [cytosol] <-> btd_RR_e_ R R 2 3 Butanediol C4H10O2 [extracellular space] | several | - | - | -
atp c+h2o c+pa161 c→adp c+h c+pi c+pa161 p | pa161 c 1,2-dihexadec-9-enoyl-sn-glycerol 3-phosphate [cytosol] + atp c ATP C10H12N5O13P3 [cytosol] + h2o c H2O H2O [cytosol] -> pi c Phosphate [cytosol] + adp c ADP C10H12N5O10P2 [cytosol] + h c H+ [cytosol] + pa161 p 1,2-dihexadec-9-enoyl-sn-glycerol 3-phosphate [periplasm] | several | - | NP_217454 | -
orn L e⇌ | orn L e L Ornithine C5H13N2O2 [extracellular space] -> orn__L_e_L Ornithine C5H13N2O2_C5H13N2O2 [outside] | several | - | - | - Closed in the default model.
LPS45 L e⇌ | LPS45 L e Periplasmic lipopolysaccharide group O:45 with a long O antigen polysaccharide [extracellular space] -> LPS45__L_e_Periplasmic lipopolysaccharide group O:45 with a long O antigen polysaccharide_C1120H1942N27O821P4 [outside] | several | - | - | -
feroxG p⇌feroxG c | feroxG p Ferrioxamine-G [periplasm] <-> feroxG c Ferrioxamine-G [cytosol] | several | - | - | -
LPS66 ST e⇌ | LPS66 ST e Extracellular lipopolysaccharide group O:66 with a short O antigen polysaccharide [extracellular space] -> LPS66_ST_e_Extracellular lipopolysaccharide group O:66 with a short O antigen polysaccharide_C340H597N12O221P4 [outside] | several | - | - | -
LPS41 L e⇌ | LPS41 L e Periplasmic lipopolysaccharide group O:41 with a very long O antigen polysaccharide [extracellular space] -> LPS41__L_e_Periplasmic lipopolysaccharide group O:41 with a very long O antigen polysaccharide_C870H1542N52O571P4 [outside] | several | - | - | -
4hoxpac_e⇌ | 4hoxpac e 4 Hydroxyphenylacetic acid C8H8O3 [extracellular space] -> 4hoxpac_e_4 Hydroxyphenylacetic acid C8H8O3_C8H8O3 [outside] | several | - | - | -
atp c+cd2 c+h2o c→adp c+h c+pi c+cd2 p | cd2 c Cadmium [cytosol] + atp c ATP C10H12N5O13P3 [cytosol] + h2o c H2O H2O [cytosol] -> pi c Phosphate [cytosol] + adp c ADP C10H12N5O10P2 [cytosol] + cd2 p Cadmium [periplasm] + h c H+ [cytosol] | several | 3.6.3.3, 3.6.3.46 | NP_217460 or NP_218065 or YP_177889 or NP_215397 | -
taur_e⇌ | taur e Taurine C2H7NO3S [extracellular space] -> taur_e_Taurine C2H7NO3S_C2H7NO3S [outside] | several | - | - | -
actn R e⇌ | actn R e R Acetoin C4H8O2 [extracellular space] -> actn__R_e_ R Acetoin C4H8O2_C4H8O2 [outside] | several | - | - | -
2aeppn_e⇌ | 2aeppn e 2 Aminoethyl phosphonate [extracellular space] -> 2aeppn_e_2 Aminoethyl phosphonate_C2H7NO3P [outside] | several | - | - | -
LPS3 10 VL e⇌ | LPS3 10 VL e Extracellular lipopolysaccharide group O:3 10 with a very long O antigen polysaccharide [extracellular space] -> LPS3_10_VL_e_Extracellular lipopolysaccharide group O:3 10 with a very long O antigen polysaccharide_C2170H3592N2O1596P4 [outside] | several | - | - | -
pep c+acmana e→acmanap c+pyr c | acmana e N-Acetyl-D-mannosamine [extracellular space] + pep c Phosphoenolpyruvate [cytosol] -> acmanap c N-Acetyl-D-mannosamine 6-phosphate [cytosol] + pyr c Pyruvate [cytosol] | several | - | - | -
tmao_e⇌ | tmao e Trimethylamine N-oxide [extracellular space] -> tmao_e_Trimethylamine N-oxide_C3H9NO [outside] | several | - | - | -
LPS28ab VL e⇌ | LPS28ab VL e Extracellular lipopolysaccharide group O:28ab with a very long O antigen polysaccharide [extracellular space] -> LPS28ab_VL_e_Extracellular lipopolysaccharide group O:28ab with a very long O antigen polysaccharide_C5070H8492N702O3896P204 [outside] | several | - | - | -
rnam e→rnam p | rnam e N Ribosylnicotinamide C11H15N2O5 [extracellular space] -> rnam p N Ribosylnicotinamide C11H15N2O5 [periplasm] | several | - | - | -
LPS8 L e⇌ | LPS8 L e Extracellular lipopolysaccharide group O:8 with a long O antigen polysaccharide [extracellular space] -> LPS8__L_e_Extracellular lipopolysaccharide group O:8 with a long O antigen polysaccharide_C970H1692N2O671P4 [outside] | several | - | - | -
atp c+h2o c+pg181 c→adp c+h c+pi c+pg181 p | pg181 c Phosphatidylglycerol (dioctadec-11-enoyl, n-C18:1) [cytosol] + atp c ATP C10H12N5O13P3 [cytosol] + h2o c H2O H2O [cytosol] -> pi c Phosphate [cytosol] + adp c ADP C10H12N5O10P2 [cytosol] + h c H+ [cytosol] + pg181 p Phosphatidylglycerol (dioctadec-11-enoyl, n-C18:1) [periplasm] | several | - | NP_217454 | -
atp c+h2o c+pe140 c→adp c+h c+pi c+pe140 p | pe140 c Phosphatidylethanolamine (ditetradecanoyl, n-C14:0) [cytosol] + atp c ATP C10H12N5O13P3 [cytosol] + h2o c H2O H2O [cytosol] -> pi c Phosphate [cytosol] + adp c ADP C10H12N5O10P2 [cytosol] + h c H+ [cytosol] + pe140 p Phosphatidylethanolamine (ditetradecanoyl, n-C14:0) [periplasm] | several | - | NP_217454 | -
eca4colipamin p→eca4colipamin e | eca4colipamin_p_Enterobacterial-common-antigen-x4-minimal core-oligosaccharide-lipid-A [periplasm] -> eca4colipamin_e_Enterobacterial-common-antigen-x4-minimal core-oligosaccharide-lipid-A [extracellular space] | several | - | - | -
acgam1p_e⇌ | acgam1p e N-Acetyl-D-glucosamine 1-phosphate [extracellular space] -> acgam1p_e_N-Acetyl-D-glucosamine 1-phosphate_C8H14NO9P [outside] | several | - | - | -
malt_e⇌ | malt e Maltose C12H22O11 [extracellular space] -> malt_e_Maltose C12H22O11_C12H22O11 [outside] | several | - | - | -
gal bD e⇌ | gal bD e Beta D-Galactose [extracellular space] -> gal_bD_e_Beta D-Galactose_C6H12O6 [outside] | several | - | - | -
ttdcea_e⇌ | ttdcea e Tetradecenoate (n-C14:1) [extracellular space] -> ttdcea_e_Tetradecenoate (n-C14:1)_C14H25O2 [outside] | several | - | - | -
LPS8 ST e⇌ | LPS8 ST e Extracellular lipopolysaccharide group O:8 with a short O antigen polysaccharide [extracellular space] -> LPS8_ST_e_Extracellular lipopolysaccharide group O:8 with a short O antigen polysaccharide_C330H572N2O211P4 [outside] | several | - | - | -
LPS53 VL e⇌ | LPS53 VL e Extracellular lipopolysaccharide group O:53 with a short O antigen polysaccharide [extracellular space] -> LPS53_VL_e_Extracellular lipopolysaccharide group O:53 with a short O antigen polysaccharide_C2970H5292N202O1996P4 [outside] | several | - | - | -
g1p_e⇌ | g1p e D-Glucose 1-phosphate [extracellular space] -> g1p_e_D-Glucose 1-phosphate_C6H11O9P [outside] | several | - | - | -
o2s_e⇌ | o2s e Superoxide anion [extracellular space] -> o2s_e_Superoxide anion_O2 [outside] | several | - | - | -
ddca_e⇌ | ddca e Dodecanoate (n-C12:0) [extracellular space] -> ddca_e_Dodecanoate (n-C12:0)_C12H23O2 [outside] | several | - | - | -
LPS63 L e⇌ | LPS63 L e Periplasmic lipopolysaccharide group O:63 with a long O antigen polysaccharide [extracellular space] -> LPS63__L_e_Periplasmic lipopolysaccharide group O:63 with a long O antigen polysaccharide_C1070H1892N77O696P4 [outside] | several | - | - | -
tcb e→tcb p | tcb e Tricarballylate [extracellular space] -> tcb p Tricarballylate [periplasm] | several | - | - | -
LPS56 L p⇌ | LPS56 L p Periplasmic lipopolysaccharide group O:56 with a long O antigen polysaccharide [periplasm] -> LPS56__L_p_Periplasmic lipopolysaccharide group O:56 with a long O antigen polysaccharide_C920H1667N77O521P4 [outside] | several | - | - | -
lipidA core e p⇌ | lipidA core e p 2 3 2'3' Tetrakis beta hydroxymyristoyl D glucosaminyl 1 6 beta D glucosamine 1 4' bisphosphate C68H126N2O23P2 [periplasm] -> lipidA_core_e_p_2 3 2'3' Tetrakis beta hydroxymyristoyl D glucosaminyl 1 6 beta D glucosamine 1 4' bisphosphate C68H126N2O23P2_C68H126N2O23P2 [outside] | several | - | - | -
atp c+h2o c+mobd p→adp c+h c+mobd c+pi c | atp c ATP C10H12N5O13P3 [cytosol] + h2o c H2O H2O [cytosol] + mobd p Molybdate [periplasm] -> pi c Phosphate [cytosol] + adp c ADP C10H12N5O10P2 [cytosol] + h c H+ [cytosol] + mobd c Molybdate [cytosol] | several | 3.6.3.29 | NP_218298 and NP_216867 and NP_217874 and NP_217370 | -
gcald e⇌gcald c | gcald e Glycolaldehyde [extracellular space] <-> gcald c Glycolaldehyde [cytosol] | several | - | - | -
gua p⇌gua c | gua p Guanine [periplasm] <-> gua c Guanine [cytosol] | several | - | - | -
dcmp_e⇌ | dcmp e DCMP C9H12N3O7P [extracellular space] -> dcmp_e_DCMP C9H12N3O7P_C9H12N3O7P [outside] | several | - | - | -
LPS60 ST e⇌ | LPS60 ST e Periplasmic lipopolysaccharide group O:60 with a short O antigen polysaccharide [extracellular space] -> LPS60_ST_e_Periplasmic lipopolysaccharide group O:60 with a short O antigen polysaccharide_C305H537N12O191P4 [outside] | several | - | - | -
4abz c←4abz e | 4abz e 4-Aminobenzoate [extracellular space] -> 4abz c 4-Aminobenzoate [cytosol] | several | - | - | -
12dgr160 p→12dgr160 c | 12dgr160 p 1,2-Diacyl-sn-glycerol (dihexadecanoyl, n-C16:0) [periplasm] -> 12dgr160 c 1,2-Diacyl-sn-glycerol (dihexadecanoyl, n-C16:0) [cytosol] | several | - | - | -
atp c+colipa c+h2o c→adp c+h c+pi c+colipa p | colipa c Core oligosaccharide lipid A [cytosol] + atp c ATP C10H12N5O13P3 [cytosol] + h2o c H2O H2O [cytosol] -> pi c Phosphate [cytosol] + adp c ADP C10H12N5O10P2 [cytosol] + h c H+ [cytosol] + colipa p Core oligosaccharide lipid A [periplasm] | several | - | NP_217454 | -
colipa p→colipa e | colipa p Core oligosaccharide lipid A [periplasm] -> colipa e Core oligosaccharide lipid A [extracellular space] | several | - | - | -
colipa_e⇌ | colipa e Core oligosaccharide lipid A [extracellular space] -> colipa_e_Core oligosaccharide lipid A_C176H303N2O100P4 [outside] | several | - | - | -
LPS60 L e⇌ | LPS60 L e Extracellular lipopolysaccharide group O:60 with a long O antigen polysaccharide [extracellular space] -> LPS60__L_e_Extracellular lipopolysaccharide group O:60 with a long O antigen polysaccharide_C845H1517N52O571P4 [outside] | several | - | - | -
gtp_e⇌ | gtp e GTP C10H12N5O14P3 [extracellular space] -> gtp_e_GTP C10H12N5O14P3_C10H12N5O14P3 [outside] | several | - | - | -
enlipa p→enlipa e | enlipa p Phosphoethanolamine KDO(2)-lipid (A) [periplasm] -> enlipa e Phosphoethanolamine KDO(2)-lipid (A) [extracellular space] | several | - | - | -
enlipa_e⇌ | enlipa e Phosphoethanolamine KDO(2)-lipid (A) [extracellular space] -> enlipa_e_Phosphoethanolamine KDO(2)-lipid (A)_C112H202N3O42P3 [outside] | several | - | - | -
thymd_e⇌ | thymd e Thymidine C10H14N2O5 [extracellular space] -> thymd_e_Thymidine C10H14N2O5_C10H14N2O5 [outside] | several | - | - | -
fe3dhbzs_e⇌ | fe3dhbzs e Ferric 2,3-dihydroxybenzoylserine [extracellular space] -> fe3dhbzs_e_Ferric 2,3-dihydroxybenzoylserine_C10H10NO6Fe [outside] | several | - | - | -
LPS50 VL e⇌ | LPS50 VL e Periplasmic lipopolysaccharide group O:50 with a very long O antigen polysaccharide [extracellular space] -> LPS50_VL_e_Periplasmic lipopolysaccharide group O:50 with a very long O antigen polysaccharide_C3570H6392N202O2396P4 [outside] | several | - | - | -
3amp_e⇌ | 3amp e 3 AMP C10H12N5O7P [extracellular space] -> 3amp_e_3 AMP C10H12N5O7P_C10H12N5O7P [outside] | several | - | - | -
LPS16 VL e⇌ | LPS16 VL e Extracellular lipopolysaccharide group O:16 with a very long O antigen polysaccharide [extracellular space] -> LPS16_VL_e_Extracellular lipopolysaccharide group O:16 with a very long O antigen polysaccharide_C3570H6392N202O2396P4 [outside] | several | - | - | -
3hoxpac_e⇌ | 3hoxpac e 3 Hydroxyphenylacetic acid C8H8O3 [extracellular space] -> 3hoxpac_e_3 Hydroxyphenylacetic acid C8H8O3_C8H8O3 [outside] | several | - | - | -
o2 e⇌o2 c | o2 e O2 O2 [extracellular space] <-> o2 c O2 O2 [cytosol] | several | - | - | -
hdcea_e⇌ | hdcea e Hexadecenoate (n-C16:1) [extracellular space] -> hdcea_e_Hexadecenoate (n-C16:1)_C16H29O2 [outside] | several | - | - | -
glyclt_e⇌ | glyclt e Glycolate C2H3O3 [extracellular space] -> glyclt_e_Glycolate C2H3O3_C2H3O3 [outside] | several | - | - | -
imp_e⇌ | imp e IMP C10H11N4O8P [extracellular space] -> imp_e_IMP C10H11N4O8P_C10H11N4O8P [outside] | several | - | - | -
lcts_e⇌ | lcts e Lactose C12H22O11 [extracellular space] -> lcts_e_Lactose C12H22O11_C12H22O11 [outside] | several | - | - | -
ocdca_e⇌ | ocdca e Octadecanoate (n-C18:0) [extracellular space] -> ocdca_e_Octadecanoate (n-C18:0)_C18H35O2 [outside] | several | - | - | -
atp c+h2o c+pgp141 c→adp c+h c+pi c+pgp141 p | pgp141 c Phosphatidylglycerophosphate (ditetradec-7-enoyl, n-C14:1) [cytosol] + atp c ATP C10H12N5O13P3 [cytosol] + h2o c H2O H2O [cytosol] -> pi c Phosphate [cytosol] + adp c ADP C10H12N5O10P2 [cytosol] + h c H+ [cytosol] + pgp141 p Phosphatidylglycerophosphate (ditetradec-7-enoyl, n-C14:1) [periplasm] | several | - | NP_217454 | -
atp c+gthrd c+h2o c→adp c+h c+pi c+gthrd p | atp c ATP C10H12N5O13P3 [cytosol] + h2o c H2O H2O [cytosol] + gthrd c Reduced glutathione [cytosol] -> pi c Phosphate [cytosol] + adp c ADP C10H12N5O10P2 [cytosol] + h c H+ [cytosol] + gthrd p Reduced glutathione [periplasm] | several | - | NP_215039 and NP_218408 and NP_218349 and NP_216905 | -
atp c+h2o c+asn L p→adp c+asn L c+h c+pi c | asn L p L-Asparagine [periplasm] + atp c ATP C10H12N5O13P3 [cytosol] + h2o c H2O H2O [cytosol] -> pi c Phosphate [cytosol] + adp c ADP C10H12N5O10P2 [cytosol] + h c H+ [cytosol] + asn L c L-Asparagine [cytosol] | several | - | - | -
LPS11 VL e⇌ | LPS11 VL e Extracellular lipopolysaccharide group O:11 with a very long O antigen polysaccharide [extracellular space] -> LPS11_VL_e_Extracellular lipopolysaccharide group O:11 with a very long O antigen polysaccharide_C2770H4992N102O1996P4 [outside] | several | - | - | -
atp c+h2o c+pi p→adp c+h c+2.0pi c | atp c ATP C10H12N5O13P3 [cytosol] + h2o c H2O H2O [cytosol] + pi p Phosphate [periplasm] -> 2 pi c Phosphate [cytosol] + adp c ADP C10H12N5O10P2 [cytosol] + h c H+ [cytosol] | several | 3.6.3.27 | NP_216361 and NP_217582 and NP_217015 and NP_214834 and NP_218185 and NP_215108 and NP_216247 | -
LPS17 VL e⇌ | LPS17 VL e Extracellular lipopolysaccharide group O:17 with a very long O antigen polysaccharide [extracellular space] -> LPS17_VL_e_Extracellular lipopolysaccharide group O:17 with a very long O antigen polysaccharide_C2170H3592N2O1596P4 [outside] | several | - | - | -
LPS13 VL e⇌ | LPS13 VL e Extracellular lipopolysaccharide group O:13 with a very long O antigen polysaccharide [extracellular space] -> LPS13_VL_e_Extracellular lipopolysaccharide group O:13 with a very long O antigen polysaccharide_C2970H5292N202O1996P4 [outside] | several | - | - | -
ocdcea_e⇌ | ocdcea e Octadecenoate (n-C18:1) [extracellular space] -> ocdcea_e_Octadecenoate (n-C18:1)_C18H33O2 [outside] | several | - | - | - Closed in the default model.
salchs2 p→salchs2 e | salchs2 p Salmochelin-S2 [periplasm] -> salchs2 e Salmochelin-S2 [extracellular space] | several | - | - | -
ch4s e⇌ch4s c | ch4s e Methanethiol CH4S [extracellular space] <-> ch4s c Methanethiol CH4S [cytosol] | several | - | - | -
LPS42 VL e⇌ | LPS42 VL e Periplasmic lipopolysaccharide group O:42 with a very long O antigen polysaccharide [extracellular space] -> LPS42_VL_e_Periplasmic lipopolysaccharide group O:42 with a very long O antigen polysaccharide_C3570H6392N202O2396P4 [outside] | several | - | - | -
LPS56 ST p⇌ | LPS56 ST p Periplasmic lipopolysaccharide group O:56 with a short O antigen polysaccharide [periplasm] -> LPS56_ST_p_Periplasmic lipopolysaccharide group O:56 with a short O antigen polysaccharide_C320H567N17O181P4 [outside] | several | - | - | -
atp c+cu2 c+h2o c→adp c+h c+pi c+cu2 p | cu2 c Copper [cytosol] + atp c ATP C10H12N5O13P3 [cytosol] + h2o c H2O H2O [cytosol] -> pi c Phosphate [cytosol] + adp c ADP C10H12N5O10P2 [cytosol] + h c H+ [cytosol] + cu2 p Copper [periplasm] | several | 3.6.3.4 | NP_217460 or NP_218065 or YP_177889 or NP_215397 | -
tton e→tton p | tton e Trithionate [extracellular space] -> tton p Trithionate [periplasm] | several | - | - | -
3cmp_e⇌ | 3cmp e 3 CMP C9H12N3O8P [extracellular space] -> 3cmp_e_3 CMP C9H12N3O8P_C9H12N3O8P [outside] | several | - | - | -
cysi L e⇌ | cysi L e L Cystine C6H12N2O4S2 [extracellular space] -> cysi__L_e_L Cystine C6H12N2O4S2_C6H12N2O4S2 [outside] | several | - | - | -
23dhbzs3 p→23dhbzs3 e | 23dhbzs3 p 2-3-dihydroxybenzoylserine trimer [periplasm] -> 23dhbzs3 e 2-3-dihydroxybenzoylserine trimer [extracellular space] | several | - | - | -
23dhbzs3_e⇌ | 23dhbzs3 e 2-3-dihydroxybenzoylserine trimer [extracellular space] -> 23dhbzs3_e_2-3-dihydroxybenzoylserine trimer_C30H29N3O16 [outside] | several | - | - | -
atp c+h2o c+pg140 c→adp c+h c+pi c+pg140 p | atp c ATP C10H12N5O13P3 [cytosol] + h2o c H2O H2O [cytosol] + pg140 c Phosphatidylglycerol (ditetradecanoyl, n-C14:0) [cytosol] -> pi c Phosphate [cytosol] + adp c ADP C10H12N5O10P2 [cytosol] + h c H+ [cytosol] + pg140 p Phosphatidylglycerol (ditetradecanoyl, n-C14:0) [periplasm] | several | - | NP_217454 | -
pydxn e⇌pydxn p | pydxn e Pyridoxine [extracellular space] <-> pydxn p Pyridoxine [periplasm] | several | - | - | -
pydxn p→pydxn c | pydxn p Pyridoxine [periplasm] -> pydxn c Pyridoxine [cytosol] | several | - | - | -
LPS9 VL e⇌ | LPS9 VL e Periplasmic lipopolysaccharide group O:9 with a very long O antigen polysaccharide [extracellular space] -> LPS9_VL_e_Periplasmic lipopolysaccharide group O:9 with a very long O antigen polysaccharide_C2570H4392N2O1796P4 [outside] | several | - | - | -
atp c+h2o c+pgp161 c→adp c+h c+pi c+pgp161 p | pgp161 c Phosphatidylglycerophosphate (dihexadec-9-enoyl, n-C16:1) [cytosol] + atp c ATP C10H12N5O13P3 [cytosol] + h2o c H2O H2O [cytosol] -> pi c Phosphate [cytosol] + adp c ADP C10H12N5O10P2 [cytosol] + h c H+ [cytosol] + pgp161 p Phosphatidylglycerophosphate (dihexadec-9-enoyl, n-C16:1) [periplasm] | several | - | NP_217454 | -
feroxE p⇌feroxE c | feroxE p Ferrioxamine-E [periplasm] <-> feroxE c Ferrioxamine-E [cytosol] | several | - | - | -
metsox S L e⇌ | metsox S L e L-Methionine Sulfoxide [extracellular space] -> metsox_S__L_e_L-Methionine Sulfoxide_C5H11NO3S [outside] | several | - | - | -
no_e⇌ | no e Nitric oxide [extracellular space] -> no_e_Nitric oxide_NO [outside] | several | - | - | -
dca_e⇌ | dca e Decanoate (n-C10:0) [extracellular space] -> dca_e_Decanoate (n-C10:0)_C10H19O2 [outside] | several | - | - | -
fusa_e⇌ | fusa e Fusidic acid [extracellular space] -> fusa_e_Fusidic acid_C31H48O5 [outside] | several | - | - | -
atp c+h2o c+lipa c→adp c+h c+pi c+lipa p | lipa c KDO(2)-lipid (A) [cytosol] + atp c ATP C10H12N5O13P3 [cytosol] + h2o c H2O H2O [cytosol] -> pi c Phosphate [cytosol] + adp c ADP C10H12N5O10P2 [cytosol] + h c H+ [cytosol] + lipa p KDO(2)-lipid (A) [periplasm] | several | - | NP_217454 | -
lipa p→lipa e | lipa p KDO(2)-lipid (A) [periplasm] -> lipa e KDO(2)-lipid (A) [extracellular space] | several | - | - | -
lipa_e⇌ | lipa e KDO(2)-lipid (A) [extracellular space] -> lipa_e_KDO(2)-lipid (A)_C110H196N2O39P2 [outside] | several | - | - | -
LPS9 ST e⇌ | LPS9 ST e Periplasmic lipopolysaccharide group O:9 with a short O antigen polysaccharide [extracellular space] -> LPS9_ST_e_Periplasmic lipopolysaccharide group O:9 with a short O antigen polysaccharide_C290H497N2O181P4 [outside] | several | - | - | -
LPS39 VL e⇌ | LPS39 VL e Periplasmic lipopolysaccharide group O:39 with a very long O antigen polysaccharide [extracellular space] -> LPS39_VL_e_Periplasmic lipopolysaccharide group O:39 with a very long O antigen polysaccharide_C2970H5292N202O1896P4 [outside] | several | - | - | -
LPS35 VL e⇌ | LPS35 VL e Extracellular lipopolysaccharide group O:35 with a very long O antigen polysaccharide [extracellular space] -> LPS35_VL_e_Extracellular lipopolysaccharide group O:35 with a very long O antigen polysaccharide_C3370H6092N102O2196P4 [outside] | several | - | - | -
dtmp_e⇌ | dtmp e DTMP C10H13N2O8P [extracellular space] -> dtmp_e_DTMP C10H13N2O8P_C10H13N2O8P [outside] | several | - | - | -
nh4 e⇌nh4 c | nh4 e Ammonium [extracellular space] <-> nh4 c Ammonium [cytosol] | several | - | NP_215781 | -
nh4 p⇌nh4 c | nh4 p Ammonium [periplasm] <-> nh4 c Ammonium [cytosol] | several | - | NP_215781 | -
pea c⇌pea e | pea c Phenylethyl alcohol [cytosol] <-> pea e Phenylethyl alcohol [extracellular space] | several | - | - | -
pea_e⇌ | pea e Phenylethyl alcohol [extracellular space] -> pea_e_Phenylethyl alcohol_C8H10O [outside] | several | - | - | -
LPS56 VL p⇌ | LPS56 VL p Periplasmic lipopolysaccharide group O:56 with a very long O antigen polysaccharide [periplasm] -> LPS56_VL_p_Periplasmic lipopolysaccharide group O:56 with a very long O antigen polysaccharide_C3170H5792N302O1796P4 [outside] | several | - | - | -
atp c+h2o c+mg2 p→adp c+h c+mg2 c+pi c | mg2 p Magnesium [periplasm] + atp c ATP C10H12N5O13P3 [cytosol] + h2o c H2O H2O [cytosol] -> mg2 c Magnesium [cytosol] + pi c Phosphate [cytosol] + adp c ADP C10H12N5O10P2 [cytosol] + h c H+ [cytosol] | several | 3.6.3.2 | NP_216848 | -
12ppd R p⇌12ppd R c | 12ppd R p (R)-Propane-1,2-diol [periplasm] <-> 12ppd R c (R)-Propane-1,2-diol [cytosol] | several | - | - | -
melib_e⇌ | melib e Melibiose C12H22O11 [extracellular space] -> melib_e_Melibiose C12H22O11_C12H22O11 [outside] | several | - | - | -
dms_e⇌ | dms e Dimethyl sulfide [extracellular space] -> dms_e_Dimethyl sulfide_C2H6S [outside] | several | - | - | -
LPS7 L e⇌ | LPS7 L e Extracellular lipopolysaccharide group O:7 with a long O antigen polysaccharide [extracellular space] -> LPS7__L_e_Extracellular lipopolysaccharide group O:7 with a long O antigen polysaccharide_C820H1467N27O596P4 [outside] | several | - | - | -
atp c+h2o c+pg180 c→adp c+h c+pi c+pg180 p | pg180 c Phosphatidylglycerol (dioctadecanoyl, n-C18:0) [cytosol] + atp c ATP C10H12N5O13P3 [cytosol] + h2o c H2O H2O [cytosol] -> pi c Phosphate [cytosol] + adp c ADP C10H12N5O10P2 [cytosol] + h c H+ [cytosol] + pg180 p Phosphatidylglycerol (dioctadecanoyl, n-C18:0) [periplasm] | several | - | NP_217454 | -
atp c+h2o c+pg160 c→adp c+h c+pi c+pg160 p | atp c ATP C10H12N5O13P3 [cytosol] + h2o c H2O H2O [cytosol] + pg160 c Phosphatidylglycerol (dihexadecanoyl, n-C16:0) [cytosol] -> pi c Phosphate [cytosol] + adp c ADP C10H12N5O10P2 [cytosol] + h c H+ [cytosol] + pg160 p Phosphatidylglycerol (dihexadecanoyl, n-C16:0) [periplasm] | several | - | NP_217454 | -
glyb_e⇌ | glyb e Glycine betaine [extracellular space] -> glyb_e_Glycine betaine_C5H11NO2 [outside] | several | - | - | -
2mbald c⇌2mbald e | 2mbald c 2 methylbutyraldehyde C5H10O [cytosol] <-> 2mbald e 2 methylbutyraldehyde C5H10O [extracellular space] | several | - | - | -
2mbald_e⇌ | 2mbald e 2 methylbutyraldehyde C5H10O [extracellular space] -> 2mbald_e_2 methylbutyraldehyde C5H10O_C5H10O [outside] | several | - | - | -
23cgmp_e⇌ | 23cgmp e 2',3'-Cyclic GMP [extracellular space] -> 23cgmp_e_2',3'-Cyclic GMP_C10H11N5O7P [outside] | several | - | - | -
atp c+h2o c+pe161 c→adp c+h c+pi c+pe161 p | pe161 c Phosphatidylethanolamine (dihexadec-9enoyl, n-C16:1) [cytosol] + atp c ATP C10H12N5O13P3 [cytosol] + h2o c H2O H2O [cytosol] -> pi c Phosphate [cytosol] + adp c ADP C10H12N5O10P2 [cytosol] + h c H+ [cytosol] + pe161 p Phosphatidylethanolamine (dihexadec-9enoyl, n-C16:1) [periplasm] | several | - | NP_217454 | -
atp c+h2o c+pe141 c→adp c+h c+pi c+pe141 p | pe141 c Phosphatidylethanolamine (ditetradec-7-enoyl, n-C14:1) [cytosol] + atp c ATP C10H12N5O13P3 [cytosol] + h2o c H2O H2O [cytosol] -> pi c Phosphate [cytosol] + pe141 p Phosphatidylethanolamine (ditetradec-7-enoyl, n-C14:1) [periplasm] + adp c ADP C10H12N5O10P2 [cytosol] + h c H+ [cytosol] | several | - | NP_217454 | -
udcpo4 p⇌udcpo4 e | udcpo4 p Undecaprenyl diphosphate galactose-rhamnose-mannose-abequose [periplasm] -> udcpo4 e Undecaprenyl diphosphate galactose-rhamnose-mannose-abequose [extracellular space] | several | - | - | - Closed in the default model.
udcpo4_e⇌ | udcpo4 e Undecaprenyl diphosphate galactose-rhamnose-mannose-abequose [extracellular space] -> udcpo4_e_Undecaprenyl diphosphate galactose-rhamnose-mannose-abequose_C79H132O24P2 [outside] | several | - | - | -
galam_e⇌ | galam e D Galactosamine C6H13NO5 [extracellular space] -> galam_e_D Galactosamine C6H13NO5_C6H13NO5 [outside] | several | - | - | -
LPS60 VL e⇌ | LPS60 VL e Extracellular lipopolysaccharide group O:60 with a very long O antigen polysaccharide [extracellular space] -> LPS60_VL_e_Extracellular lipopolysaccharide group O:60 with a very long O antigen polysaccharide_C2870H5192N202O1996P4 [outside] | several | - | - | -
LPS62 VL e⇌ | LPS62 VL e Periplasmic lipopolysaccharide group O:62 with a very long O antigen polysaccharide [extracellular space] -> LPS62_VL_e_Periplasmic lipopolysaccharide group O:62 with a very long O antigen polysaccharide_C3570H6092N202O2396P4 [outside] | several | - | - | -
LPS51 VL e⇌ | LPS51 VL e Periplasmic lipopolysaccharide group O:51 with a very long O antigen polysaccharide [extracellular space] -> LPS51_VL_e_Periplasmic lipopolysaccharide group O:51 with a very long O antigen polysaccharide_C3770H6692N302O2596P4 [outside] | several | - | - | -
dump_e⇌ | dump e DUMP C9H11N2O8P [extracellular space] -> dump_e_DUMP C9H11N2O8P_C9H11N2O8P [outside] | several | - | - | -
colipamin p→colipamin e | colipamin p Core-oligosaccharide-lipid-A min [periplasm] -> colipamin e Core-oligosaccharide-lipid-A min [extracellular space] | several | - | - | -
colipamin_e⇌ | colipamin e Core-oligosaccharide-lipid-A min [extracellular space] -> colipamin_e_Core-oligosaccharide-lipid-A min_C170H294N2O93P3 [outside] | several | - | - | -
urea_e⇌ | urea e Urea CH4N2O [extracellular space] -> urea_e_Urea CH4N2O_CH4N2O [outside] | several | - | - | - Closed in the default model.
peng_e⇌ | peng e Penicillin G C16H18N2O4S [extracellular space] -> peng_e_Penicillin G C16H18N2O4S_C16H18N2O4S [outside] | several | - | - | -
atp c+h2o c+cysi L p→adp c+h c+pi c+cysi L c | atp c ATP C10H12N5O13P3 [cytosol] + h2o c H2O H2O [cytosol] + cysi L p L Cystine C6H12N2O4S2 [periplasm] -> pi c Phosphate [cytosol] + adp c ADP C10H12N5O10P2 [cytosol] + h c H+ [cytosol] + cysi L c L Cystine C6H12N2O4S2 [cytosol] | several | 3.6.3.21 | - | -
atp c+h2o c+fe3 p→adp c+fe3 c+h c+pi c | fe3 p Iron (Fe3+) [periplasm] + atp c ATP C10H12N5O13P3 [cytosol] + h2o c H2O H2O [cytosol] -> pi c Phosphate [cytosol] + adp c ADP C10H12N5O10P2 [cytosol] + h c H+ [cytosol] + fe3 c Iron (Fe3+) [cytosol] | several | 3.6.3.30 | - | -
LPS57 VL e⇌ | LPS57 VL e Extracellular lipopolysaccharide group O:57 with a very long O antigen polysaccharide [extracellular space] -> LPS57_VL_e_Extracellular lipopolysaccharide group O:57 with a very long O antigen polysaccharide_C3570H6392N202O2396P4 [outside] | several | - | - | -
LPS59 VL e⇌ | LPS59 VL e Extracellular lipopolysaccharide group O:59 with a very long O antigen polysaccharide [extracellular space] -> LPS59_VL_e_Extracellular lipopolysaccharide group O:59 with a very long O antigen polysaccharide_C2970H5292N202O1996P4 [outside] | several | - | - | -